Pathway: Vitamin B6 metabolism - Pseudomonas putida BIRD-1
KEGG pathway ppb00750
Organism: Pseudomonas putida BIRD-1 (Prokaryotes > Bacteria > other Gammaproteobacteria > Pseudomonas)
Projected from a reference pathway through KEGG orthologs, so not all of it need apply to this organism.
Class: Metabolism > Metabolism of cofactors and vitamins

Pyridoxal phosphate biosynthesis, erythrose-4P => pyridoxal-P (module M00124, complete in this genome)
Step 1: D-Erythrose 4-phosphate <=> 4-Phospho-D-erythronate. D-Erythrose 4-phosphate + NAD+ + H2O <=> 4-Phospho-D-erythronate + NADH + H+ (R01825, EC 1.2.1.72). Catalysed by D-erythrose 4-phosphate dehydrogenase: epd (PPUBIRD1_4748).
Step 2: 4-Phospho-D-erythronate <=> 2-Oxo-3-hydroxy-4-phosphobutanoate. 4-Phospho-D-erythronate + NAD+ <=> 2-Oxo-3-hydroxy-4-phosphobutanoate + NADH + H+ (R04210, EC 1.1.1.290). Catalysed by erythronate-4-phosphate dehydrogenase: PPUBIRD1_3536.
Step 3: 2-Oxo-3-hydroxy-4-phosphobutanoate <=> O-Phospho-4-hydroxy-L-threonine. O-Phospho-4-hydroxy-L-threonine + 2-Oxoglutarate <=> 2-Oxo-3-hydroxy-4-phosphobutanoate + L-Glutamate (R05085, EC 2.6.1.52). Catalysed by phosphoserine aminotransferase: PPUBIRD1_3845.
Step 4: O-Phospho-4-hydroxy-L-threonine => 2-Amino-3-oxo-4-phosphonooxybutyrate. O-Phospho-4-hydroxy-L-threonine + NAD+ <=> 2-Amino-3-oxo-4-phosphonooxybutyrate + NADH + H+ (R05681, EC 1.1.1.262). Catalysed by 4-hydroxythreonine-4-phosphate dehydrogenase: pdxA (PPUBIRD1_0440).
Step 5: 2-Amino-3-oxo-4-phosphonooxybutyrate => 3-Amino-2-oxopropyl phosphate. 2-Amino-3-oxo-4-phosphonooxybutyrate <=> 3-Amino-2-oxopropyl phosphate + CO2 (R07406, EC 1.1.1.262). Catalysed by 4-hydroxythreonine-4-phosphate dehydrogenase: pdxA.
Step 6: 3-Amino-2-oxopropyl phosphate => Pyridoxine phosphate. 3-Amino-2-oxopropyl phosphate + 1-Deoxy-D-xylulose 5-phosphate <=> Pyridoxine phosphate + Orthophosphate + 2 H2O (R05838, EC 2.6.99.2). Catalysed by pyridoxine 5-phosphate synthase: pdxJ (PPUBIRD1_4120).
Step 7: Pyridoxine phosphate => Pyridoxal phosphate. Pyridoxine phosphate + Oxygen <=> Hydrogen peroxide + Pyridoxal phosphate (R00278, EC 1.4.3.5). Catalysed by pyridoxamine 5'-phosphate oxidase: PPUBIRD1_1175.

Further reactions
  O-Phospho-4-hydroxy-L-threonine => 4-Hydroxy-L-threonine. O-Phospho-4-hydroxy-L-threonine + H2O <=> 4-Hydroxy-L-threonine + Orthophosphate (R05086, EC 4.2.3.1). Catalysed by threonine synthase: PPUBIRD1_4088, PPUBIRD1_0705.
  Pyridoxal => Pyridoxal phosphate. ATP + Pyridoxal <=> ADP + Pyridoxal phosphate (R00174, EC 2.7.1.35). Catalysed by pyridoxine kinase: PPUBIRD1_0026.
  Pyridoxine <=> Pyridoxal. Pyridoxine + Oxygen <=> Pyridoxal + Hydrogen peroxide (R01711, EC 1.4.3.5). Catalysed by pyridoxamine 5'-phosphate oxidase: PPUBIRD1_1175.
  Pyridoxine => Pyridoxine phosphate. ATP + Pyridoxine <=> ADP + Pyridoxine phosphate (R01909, EC 2.7.1.35). Catalysed by pyridoxine kinase: PPUBIRD1_0026.
  Pyridoxamine phosphate => Pyridoxal phosphate. Pyridoxamine phosphate + H2O + Oxygen <=> Pyridoxal phosphate + Ammonia + Hydrogen peroxide (R00277, EC 1.4.3.5). Catalysed by pyridoxamine 5'-phosphate oxidase: PPUBIRD1_1175.
  Pyridoxamine <=> Pyridoxal. Pyridoxamine + H2O + Oxygen <=> Pyridoxal + Ammonia + Hydrogen peroxide (R01710, EC 1.4.3.5). Catalysed by pyridoxamine 5'-phosphate oxidase: PPUBIRD1_1175.
  Pyridoxamine => Pyridoxamine phosphate. ATP + Pyridoxamine <=> ADP + Pyridoxamine phosphate (R02493, EC 2.7.1.35). Catalysed by pyridoxine kinase: PPUBIRD1_0026.

Modules complete in this genome
  Pyridoxal phosphate biosynthesis, erythrose-4P => pyridoxal-P (M00124)
